One subsystem of 1262992.0 (lanl/friendlyNets), a genome-scale metabolic model of Firmicutes bacterium CAG:83: 3 reactions and 2 genes.
The model file names no subsystems; reactions are grouped by the subsystem or pathway that their identifiers have in BiGG, VMH, KEGG or MetaCyc, so a group may be only a fragment of its pathway.

1. ATP:D-fructose-6-phosphate 1-phosphotransferase, EC 2.7.1.11
   D-fructose-6-phosphate + ATP => D-fructose-1,6-bisphosphate + ADP + H+  (cytosol)
   Genes: CCX73080.1

2. D-fructose-1,6-bisphosphate D-glyceraldehyde-3-phosphate-lyase (glycerone-phosphate-forming), EC 4.1.2.13
   D-fructose-1,6-bisphosphate <=> Glycerone-phosphate + Glyceraldehyde3-phosphate  (cytosol)
   Genes: CCX73082.1

3. S-(hydroxymethyl)glutathione synthase, EC 4.4.1.22
   Formaldehyde + GSH <=> S-(Hydroxymethyl)glutathione  (cytosol)

Subsystem: Methane metabolism